Iron uptake and metabolism in an organism or community that the file does not name
Subsystem of SRR9220335.asm1 (Gibbons-Lab/2021_microbiome_course_data), a genome-scale metabolic model of an organism or community that the file does not name. It holds 7 reactions and 9 genes.
The model file names no subsystems; reactions are grouped by the subsystem or pathway that their identifiers have in BiGG, VMH, KEGG or MetaCyc, so a group may be only a fragment of its pathway.

1. Iron transport from ferric dicitrate via ABC system  periplasm (FE3DCIT2abcpp)
   ATP [cytosol] + Fe(III)dicitrate [periplasm] + H2O [cytosol] -> ADP [cytosol] + Fe(III)dicitrate [cytosol] + H+ [cytosol] + Phosphate [cytosol]
   Genes: k141_325_17 or (k141_164_12 and k141_164_13)

2. Ferric dicitrate chelation (FE3DCITCH)
   2 Citrate + Iron (Fe3+) <-> Fe(III)dicitrate  (cytosol)
   Genes: none (spontaneous)

3. Ferric dicitrate reductase  fmn (FE3DCITR3)
   2 Fe(III)dicitrate + Reduced FMN -> 4 Citrate + 2 Fe2+ + FMN C17H19N4O9P + 2 H+  (cytosol)
   Genes: k141_122_56

4. Ferrypioverdine  Pputida specific  Ton dependent transport (FE3PYOVD2tonex)
   Ferrypyoverdine P putida KT2440 specific [extracellular space] + H+ [periplasm] -> Ferrypyoverdine P putida KT2440 specific [periplasm] + H+ [cytosol]
   Genes: k141_254_58 and k141_324_60 and k141_324_61

5. Ferrypyoverdine  dissociation reduction  Pputida specific (FE3PYOVDDR2)
   2 Ferrypyoverdine P putida KT2440 specific + Reduced pyrroloquinoline-quinone <-> 2 Fe2+ + 2 H+ + Pyrroloquinoline-quinone + 2 Pyoverdine P putida specific  (periplasm)

6. Pyoverdine export system (PYOVD2tex)
   ATP [cytosol] + H2O [cytosol] + Pyoverdine P putida specific [periplasm] -> ADP [cytosol] + H+ [cytosol] + Phosphate [cytosol] + Pyoverdine P putida specific [extracellular space]
   Genes: k141_185_42 and k141_89_29

7. Ferripyoverdine complex formation  P putida KT2440 specific (FE3PYOVDL2)
   Iron (Fe3+) + Pyoverdine P putida specific <-> Ferrypyoverdine P putida KT2440 specific  (extracellular space)
   Genes: none (spontaneous)